A KEGG organism pathway
Organism: Staphylococcus aureus CA-347 (MRSA) (Prokaryotes > Bacteria > Bacilli > Staphylococcus)
Genes are placed on KEGG's reference pathway by orthology. The organism may not use every step.

[Interactions and regulation (reference wiring, genes placed by orthology)]
moaD binds CA347_2355 [moeB].
moaD activates moaE.

[Genes]
trmU (CA347_1615): tRNA-uridine 2-sulfurtransferase [K00566; EC 2.8.1.13]
thiI (CA347_1706): tRNA uracil 4-sulfurtransferase [K03151; EC 2.8.1.4]
moaE (CA347_2350): molybdopterin synthase catalytic subunit [K03635; EC 2.8.1.12]
moaD (CA347_2349): sulfur-carrier protein [K03636]
moaC (CA347_2353): molybdenum cofactor biosynthesis protein C [K03637; EC 4.6.1.17]
moaB (CA347_2354): molybdenum cofactor biosynthesis protein B [K03638; EC 2.7.7.75]
moaA (CA347_2347): molybdenum cofactor biosynthesis protein A [K03639; EC 4.1.99.22]
CA347_2355: molybdopterin-synthase adenylyltransferase [K21029; EC 2.7.7.80]

The pathway described above: Sulfur relay system - Staphylococcus aureus CA-347 (MRSA)
KEGG pathway sauc04122
Class: Genetic Information Processing > Folding, sorting and degradation

Ubiquitin and ubiquitin-like proteins (Ubls) are signalling messengers that control many cellular functions, such as cell proliferation, apoptosis, and DNA repair. It is suggested that Ub-protein modification evolved from prokaryotic sulfurtransfer systems. Molybdenum cofactor (Moco) and thiamin are sulfur-containing cofactors whose biosynthesis includes a key sulfur transfer step that uses unique sulfur carrier proteins, MoaD and ThiS. Ubiquitin, MoaD, and ThiS are all structurally related proteins whose C-termini are activated through adenylation by homologous E1-like enzymes. s2T biosynthesis may share similar chemistry with Moco and thiamin synthesis. In Saccharomyces cerevisiae, Urm1 and Uba4 function as part of a ubl protein conjugation system, though they have sequence homology to bacterial sulfur-transfer enzymes and the ability to function in sulfur transfer.
